Glycerolipid metabolism in Mycobacterium sp. EPa45
Subsystem of KBase model GCF_001021385.1, a genome-scale metabolic model of Mycobacterium sp. EPa45. It holds 3 reactions and 35 genes.
The model file names no subsystems; reactions are grouped by the subsystem or pathway that their identifiers have in BiGG, VMH, KEGG or MetaCyc, so a group may be only a fragment of its pathway.

- ATP + Glycerol <-> ADP + H+ + Glycerol-3-phosphate in the cytosol. ATP:glycerol 3-phosphotransferase (EC 2.7.1.30), encoded by AB431_RS11240 and AB431_RS27260.
- NAD + Glycerol <-> NADH + H+ + D-Glyceraldehyde in the cytosol. Glycerol:NAD+ oxidoreductase (EC 1.1.1.-, 1.1.1.1, 1.1.1.21), encoded by AB431_RS14090 and AB431_RS22885 and AB431_RS16870 and AB431_RS01140 and AB431_RS23700 and AB431_RS10050 and AB431_RS09335 and AB431_RS02550 and AB431_RS24740 and AB431_RS25990.
- H2O + NAD + D-Glyceraldehyde -> NADH + 2 H+ + Glycerate in the cytosol. D-Glyceraldehyde:NAD+ oxidoreductase (EC 1.2.1.3), encoded by AB431_RS09525 and AB431_RS09530 and AB431_RS08050 and AB431_RS21650 and AB431_RS14095 and AB431_RS08855 and AB431_RS03615 and AB431_RS17305 and AB431_RS08160 and AB431_RS24945 and AB431_RS19145 and AB431_RS25820 and AB431_RS24750 and AB431_RS21910 and AB431_RS02245 and AB431_RS23720 and AB431_RS00640 and AB431_RS01895 and AB431_RS01340 and AB431_RS25955 and AB431_RS00720 and AB431_RS16840 and AB431_RS15525.